One subsystem of SRR9275062.asm1 (Gibbons-Lab/2021_microbiome_course_data), a genome-scale metabolic model of an organism or community that the file does not name: 10 reactions and 9 genes.
The model file names no subsystems; reactions are grouped by the subsystem or pathway that their identifiers have in BiGG, VMH, KEGG or MetaCyc, so a group may be only a fragment of its pathway.

- Agmatine + H2O => N-Carbamoylputrescine + Ammonium in the cytosol. Agmatine deaminase (EC 3.5.3.12), encoded by k141_129_21. Rhea 18037, 18038; KEGG R01416; MetaNetX MNXR95529.
- N-Carbamoylputrescine + 2 H2O + H+ => Bicarbonate + Ammonium + Putrescine in the cytosol. N-carbamoylputrescine amidohydrolase, encoded by k141_129_20. MetaNetX MNXR96483.
- Allantoin + H2O => Allantoate + H+ in the cytosol. Allantoinase (EC 3.5.2.5), encoded by k141_96_45. Rhea 30819, 30820; MetaNetX MNXR95769.
- CO2 + 5,10-Methylenetetrahydrofolate + NADH + Ammonium => Glycine + NAD+ + 5,6,7,8-Tetrahydrofolate in the cytosol. Glycine cleavage system, cytosol (EC 1.4.4.2, 1.8.1.4, 2.1.2.10), encoded by k141_127_58. Rhea 27758, 27759; KEGG R01221; MetaNetX MNXR100330.
- H+ + NADH + 2 Nitric oxide => H2O + Nitrous oxide + NAD+ in the cytosol. NADH:flavorubredoxin oxidoreductase (EC 1.7.1.14), encoded by k141_12_13 or (k141_12_13 and k141_86_164). Rhea 29607, 29608; KEGG R02492; MetaNetX MNXR101954.
- H+ + Nitrous oxide + NADH => H2O + Nitrogen + NAD+ in the cytosol. Nitrous oxide reductase (nadh) (EC 1.7.99.6), encoded by k141_44_28. MetaNetX MNXR101796.
- 5 H+ + 3 NADPH + Nitrite => 2 H2O + 3 NADP+ + Ammonium in the cytosol. Nitrite Reductase (NADPH) (EC 1.7.1.4), encoded by k141_86_164. Rhea 24632, 24633; KEGG R00789; MetaNetX MNXR102063.
- H2O + 2 H+ + (-)-Ureidoglycolate => CO2 + Glyoxylate + 2 Ammonium in the cytosol. Ureidoglycolate hydrolase (EC 3.5.1.116, 3.5.3.19), no gene assigned. Rhea 19809, 19810; KEGG R00469; MetaNetX MNXR105091.
- L-Glutamate + H2O + NAD+ <=> 2-Oxoglutarate + 2 H+ + NADH + Ammonia in the cytosol. Glutamate dehydrogenase (NAD) (EC 1.4.1.2, 1.4.1.3, 1.4.1.4), encoded by k141_132_18. Rhea 15133, 15134; KEGG R00243; MetaNetX MNXR100085.
- 2-Oxoglutarate + 2 Reduced ferredoxin + L-Glutamine + 2 H+ => 2 Oxidized ferredoxin + 2 L-Glutamate in the cytosol. L-glutamate ferredoxin oxidoreductase (EC 1.4.7.1), encoded by k141_70_171. KEGG R00021; MetaNetX MNXR100245.

Subsystem: Nitrogen metabolism